A KEGG organism pathway
Organism: Stylophora pistillata (Smooth Cauliflower Coral) (Eukaryotes > Animals > other Eumetazoa > Cnidarians) (part 7 of 10)
Projected from a reference pathway through KEGG orthologs, so not all of it need apply to this organism.

## Further reactions
  3',5'-Cyclic GMP <=> GMP. 3',5'-Cyclic GMP + H2O <=> GMP (R01234, EC 3.1.4.17, 3.1.4.35). Catalysed by dual 3',5'-cyclic-AMP and -GMP phosphodiesterase 11: 111327519, 111328109; calcium/calmodulin-dependent 3',5'-cyclic nucleotide phosphodiesterase: 111339531; retinal rod rhodopsin-sensitive cGMP 3',5'-cyclic phosphodiesterase subunit delta: 111328569; cGMP-specific 3',5'-cyclic phosphodiesterase, invertebrate: 111335047; cGMP-dependent 3',5'-cyclic phosphodiesterase: 111328139; cAMP and cAMP-inhibited cGMP 3',5'-cyclic phosphodiesterase 10: 111322540, 111340867; cGMP-inhibited 3',5'-cyclic phosphodiesterase A: 111321307.
  Guanine <=> GMP. GMP + Diphosphate <=> Guanine + 5-Phospho-alpha-D-ribose 1-diphosphate (R01229, EC 2.4.2.8). Catalysed by hypoxanthine phosphoribosyltransferase: 111336657.
  Xanthine <=> Xanthosine 5'-phosphate. Xanthosine 5'-phosphate + Diphosphate <=> Xanthine + 5-Phospho-alpha-D-ribose 1-diphosphate (R02142, EC 2.4.2.8). Catalysed by hypoxanthine phosphoribosyltransferase: 111336657.
  Xanthosine 5'-phosphate <=> Xanthosine. Xanthosine 5'-phosphate + H2O <=> Xanthosine + Orthophosphate (R02719, EC 3.1.3.5). Catalysed by 5'-nucleotidase: 111321113, 111322734; 5'-nucleotidase: 111322542.
  Xanthosine <=> Xanthine. Xanthosine + Orthophosphate <=> Xanthine + alpha-D-Ribose 1-phosphate (R02297, EC 2.4.2.1). Catalysed by purine-nucleoside phosphorylase: 111335232.
  1,7-Dimethylxanthine <=> 1,7-Dimethyluric acid. 1,7-Dimethylxanthine + Oxygen + H2O <=> 1,7-Dimethyluric acid + Hydrogen peroxide (R07977, EC 1.17.3.2). Catalysed by xanthine dehydrogenase/oxidase: 111323187, 111323199, 111324914, 111344894.
  dGTP <=> dGMP. dGTP + H2O <=> dGMP + Diphosphate (R01855, EC 3.6.1.-). Catalysed by XTP/dITP diphosphohydrolase: 111327828.
  Deoxyguanosine <=> dGMP. dGMP + H2O <=> Deoxyguanosine + Orthophosphate (R01968, EC 3.1.3.5, 3.1.3.89). Catalysed by 5'-nucleotidase: 111321113, 111322734; 5'-deoxynucleotidase: 111323662; 5'-nucleotidase: 111322542.
  Deoxyguanosine <=> Guanine. Deoxyguanosine + Orthophosphate <=> Guanine + 2-Deoxy-D-ribose 1-phosphate (R01969, EC 2.4.2.1). Catalysed by purine-nucleoside phosphorylase: 111335232.
  Dihydrofolate <=> Folate. Dihydrofolate + NAD+ <=> Folate + NADH + H+ (R02235, EC 1.5.1.3). Catalysed by dihydrofolate reductase: 111334612, 111334614.
  Folate <=> Tetrahydrofolate. Tetrahydrofolate + 2 NAD+ <=> Folate + 2 NADH + 2 H+ (R00937, EC 1.5.1.3). Catalysed by dihydrofolate reductase: 111334612, 111334614.
  Tetrahydrofolate <=> 10-Formyltetrahydrofolate. 10-Formyltetrahydrofolate + NADP+ + H2O <=> Tetrahydrofolate + CO2 + NADPH + H+ (R00941, EC 1.5.1.6). Catalysed by formyltetrahydrofolate dehydrogenase: 111330761.
  5,10-Methylenetetrahydrofolate <=> 5-Methyltetrahydrofolate. 5-Methyltetrahydrofolate + NADP+ <=> 5,10-Methylenetetrahydrofolate + NADPH + H+ (R01224, EC 1.5.1.53). Catalysed by methylenetetrahydrofolate reductase (NADPH): 111327128, 111332195.
  Tetrahydrofolate <=> Folinic acid. Folinic acid + L-Glutamate <=> Tetrahydrofolate + N-Formyl-L-glutamate (R03189, EC 2.1.2.5). Catalysed by glutamate formiminotransferase / formiminotetrahydrofolate cyclodeaminase: 111331227.
  Folinic acid <=> 5,10-Methenyltetrahydrofolate. ATP + Folinic acid + H+ <=> ADP + Orthophosphate + 5,10-Methenyltetrahydrofolate (R02301, EC 6.3.3.2). Catalysed by 5-formyltetrahydrofolate cyclo-ligase: 111327433.
  5,10-Methenyltetrahydrofolate <=> 5-Formiminotetrahydrofolate. 5-Formiminotetrahydrofolate + H+ <=> 5,10-Methenyltetrahydrofolate + Ammonia (R02302, EC 4.3.1.4). Catalysed by glutamate formiminotransferase / formiminotetrahydrofolate cyclodeaminase: 111331227.
  Tetrahydrofolate <=> 10-Formyltetrahydrofolate. L-Methionyl-tRNA + 10-Formyltetrahydrofolate <=> Tetrahydrofolate + N-Formylmethionyl-tRNA (R03940, EC 2.1.2.9). Catalysed by methionyl-tRNA formyltransferase: 111334330.
  Tetrahydrofolate <=> 5,10-Methenyltetrahydrofolate. 5'-Phosphoribosylglycinamide + 5,10-Methenyltetrahydrofolate + H2O <=> 5'-Phosphoribosyl-N-formylglycinamide + Tetrahydrofolate (R04326, EC 2.1.2.2). Catalysed by phosphoribosylamine--glycine ligase / phosphoribosylglycinamide formyltransferase / phosphoribosylformylglycinamidine cyclo-ligase: 111328606.
  Folate <=> Tetrahydrofolate. Tetrahydrofolate + 2 NADP+ <=> Folate + 2 NADPH + 2 H+ (R00940, EC 1.5.1.3). Catalysed by dihydrofolate reductase: 111334612, 111334614.
  Dihydrofolate <=> Folate. Dihydrofolate + NADP+ <=> Folate + NADPH + H+ (R02236, EC 1.5.1.3). Catalysed by dihydrofolate reductase: 111334612, 111334614.
  Methanethiol <=> Hydrogen sulfide. Methanethiol + Oxygen + H2O <=> Hydrogen sulfide + Formaldehyde + Hydrogen peroxide (R01851, EC 1.8.3.4). Catalysed by methanethiol oxidase: 111335948, 111346032.
  Thiosulfate <=> Sulfite. Thiosulfate + Cyanide ion <=> Sulfite + Thiocyanate (R01931, EC 2.8.1.1). Catalysed by thiosulfate/3-mercaptopyruvate sulfurtransferase: 111323929, 111326126, 111334071.
  ADP <=> AMP. ADP + H2O <=> AMP + Orthophosphate (R00122, EC 3.6.1.5). Catalysed by apyrase: 111331175, 111337623, 111341262.
  AMP <=> Adenosine. ATP + Adenosine <=> ADP + AMP (R00185, EC 2.7.1.20). Catalysed by adenosine kinase: 111340206.
  Adenosine <=> Adenine. Adenosine + Orthophosphate <=> Adenine + alpha-D-Ribose 1-phosphate (R01561, EC 2.4.2.1). Catalysed by purine-nucleoside phosphorylase: 111335232; purine-nucleoside/S-methyl-5'-thioadenosine phosphorylase / adenosine deaminase: 111326973.
  AMP <=> Adenine. AMP + Diphosphate <=> Adenine + 5-Phospho-alpha-D-ribose 1-diphosphate (R00190, EC 2.4.2.7). Catalysed by adenine phosphoribosyltransferase: 111321129.
  P1,P4-Bis(5'-adenosyl)tetraphosphate <=> ATP. P1,P4-Bis(5'-adenosyl)tetraphosphate + H2O <=> ATP + AMP (R00184, EC 3.6.1.17). Catalysed by bis(5'-nucleosidyl)-tetraphosphatase: 111321736.
  ATP <=> AMP. ATP + H2O <=> AMP + Diphosphate (R00087, EC 3.6.1.9). Catalysed by ectonucleotide pyrophosphatase/phosphodiesterase family member 1/3: 111340587.
  ATP <=> 3',5'-Cyclic AMP. ATP <=> 3',5'-Cyclic AMP + Diphosphate (R00089, EC 4.6.1.1). Catalysed by adenylate cyclase 3: 111343424; adenylate cyclase 5: 111343062; adenylate cyclase 9: 111327491; adenylate cyclase 10: 111347262.
  3',5'-Cyclic AMP <=> AMP. 3',5'-Cyclic AMP + H2O <=> AMP (R00191, EC 3.1.4.17, 3.1.4.53). Catalysed by cAMP-specific phosphodiesterase 4: 111335412; dual 3',5'-cyclic-AMP and -GMP phosphodiesterase 11: 111327519, 111328109; calcium/calmodulin-dependent 3',5'-cyclic nucleotide phosphodiesterase: 111339531; cGMP-dependent 3',5'-cyclic phosphodiesterase: 111328139; high affinity cAMP-specific and IBMX-insensitive 3',5'-cyclic phosphodiesterase 8: 111322879; cAMP and cAMP-inhibited cGMP 3',5'-cyclic phosphodiesterase 10: 111322540, 111340867; cGMP-inhibited 3',5'-cyclic phosphodiesterase A: 111321307.
  dATP <=> dADP. dATP + Pyruvate <=> dADP + Phosphoenolpyruvate (R01138, EC 2.7.1.40). Catalysed by pyruvate kinase: 111335270.
  dADP <=> dAMP. ATP + dAMP <=> ADP + dADP (R01547, EC 2.7.4.3). Catalysed by adenylate kinase: 111323707, 111327964, 111337923, 111338195; adenylate kinase: 111329530; adenylate/nucleoside-diphosphate kinase: 111322591.
  dAMP <=> Deoxyadenosine. dAMP + H2O <=> Deoxyadenosine + Orthophosphate (R02088, EC 3.1.3.5, 3.1.3.89). Catalysed by 5'-nucleotidase: 111321113, 111322734; 5'-deoxynucleotidase: 111323662; 5'-nucleotidase: 111322542.
  Deoxyadenosine <=> Deoxyinosine. Deoxyadenosine + H2O <=> Deoxyinosine + Ammonia (R02556, EC 3.5.4.4). Catalysed by adenosine deaminase: 111341352.
  Deoxyadenosine <=> Adenine. Deoxyadenosine + Orthophosphate <=> Adenine + 2-Deoxy-D-ribose 1-phosphate (R02557, EC 2.4.2.1). Catalysed by purine-nucleoside phosphorylase: 111335232.
  Sulfite <=> Sulfate. Sulfite + Oxygen + H2O <=> Sulfate + Hydrogen peroxide (R00533, EC 1.8.3.1). Catalysed by sulfite oxidase: 111334148.
  Hydrogen sulfide <=> S-Sulfanylglutathione. Hydrogen sulfide + Glutathione + Quinone <=> S-Sulfanylglutathione + Hydroquinone (R11929, EC 1.8.5.8). Catalysed by eukaryotic sulfide quinone oxidoreductase: 111324356.
  S-Sulfanylglutathione <=> Sulfite. S-Sulfanylglutathione + Oxygen + H2O <=> Glutathione + Sulfite (R08678, EC 1.13.11.18). Catalysed by sulfur dioxygenase: 111331608.
  Cob(I)yrinate a,c diamide <=> Adenosyl cobyrinate a,c diamide. Cob(I)yrinate a,c diamide + ATP <=> Adenosyl cobyrinate a,c diamide + Triphosphate (R05220, EC 2.5.1.17). Catalysed by cob(I)alamin adenosyltransferase: 111333538.
  1-(5'-Phosphoribosyl)-5-amino-4-imidazolecarboxamide <=> 5-Amino-4-imidazolecarboxyamide. 1-(5'-Phosphoribosyl)-5-amino-4-imidazolecarboxamide + Diphosphate <=> 5-Amino-4-imidazolecarboxyamide + 5-Phospho-alpha-D-ribose 1-diphosphate (R04378, EC 2.4.2.7). Catalysed by adenine phosphoribosyltransferase: 111321129.
  Hypoxanthine <=> Deoxyinosine. Deoxyinosine + Orthophosphate <=> Hypoxanthine + 2-Deoxy-D-ribose 1-phosphate (R02748, EC 2.4.2.1). Catalysed by purine-nucleoside phosphorylase: 111335232.
  IMP <=> Hypoxanthine. IMP + Diphosphate <=> Hypoxanthine + 5-Phospho-alpha-D-ribose 1-diphosphate (R01132, EC 2.4.2.8). Catalysed by hypoxanthine phosphoribosyltransferase: 111336657.
  IMP <=> GMP. IMP + Ammonia + NADP+ <=> GMP + NADPH + H+ (R01134, EC 1.7.1.7). Catalysed by GMP reductase: 111343214.
  Dimethylallyl diphosphate <=> tRNA containing 6-isopentenyladenosine. Dimethylallyl diphosphate + tRNA adenine <=> Diphosphate + tRNA containing 6-isopentenyladenosine (R01122, EC 2.5.1.75). Catalysed by tRNA dimethylallyltransferase: 111329043.
  3-Methyl-2-oxobutanoic acid <=> [Dihydrolipoyllysine-residue (2-methylpropanoyl)transferase] S-(2-methylpropanoyl)dihydrolipoyllysine. 3-Methyl-2-oxobutanoic acid + Enzyme N6-(lipoyl)lysine <=> [Dihydrolipoyllysine-residue (2-methylpropanoyl)transferase] S-(2-methylpropanoyl)dihydrolipoyllysine + CO2 (R01701, EC 1.2.4.4). Catalysed by 2-oxoisovalerate dehydrogenase E1 component subunit alpha: 111341496; 2-oxoisovalerate dehydrogenase E1 component subunit beta: 111322504.
  2-Oxobutanoate <=> 2-(alpha-Hydroxypropyl)thiamine diphosphate. 2-Oxobutanoate + Thiamin diphosphate <=> 2-(alpha-Hydroxypropyl)thiamine diphosphate + CO2 (R10996, EC 1.2.4.4). Catalysed by 2-oxoisovalerate dehydrogenase E1 component subunit alpha: 111341496; 2-oxoisovalerate dehydrogenase E1 component subunit beta: 111322504.
  2-(alpha-Hydroxypropyl)thiamine diphosphate <=> Enzyme N6-(S-propyldihydrolipoyl)lysine. 2-(alpha-Hydroxypropyl)thiamine diphosphate + Enzyme N6-(lipoyl)lysine <=> Enzyme N6-(S-propyldihydrolipoyl)lysine + Thiamin diphosphate (R10997, EC 1.2.4.4). Catalysed by 2-oxoisovalerate dehydrogenase E1 component subunit alpha: 111341496; 2-oxoisovalerate dehydrogenase E1 component subunit beta: 111322504.
  (S)-3-Methyl-2-oxopentanoic acid <=> [Dihydrolipoyllysine-residue (2-methylpropanoyl)transferase] S-(2-methylbutanoyl)dihydrolipoyllysine. (S)-3-Methyl-2-oxopentanoic acid + Enzyme N6-(lipoyl)lysine <=> [Dihydrolipoyllysine-residue (2-methylpropanoyl)transferase] S-(2-methylbutanoyl)dihydrolipoyllysine + CO2 (R04225, EC 1.2.4.4). Catalysed by 2-oxoisovalerate dehydrogenase E1 component subunit alpha: 111341496; 2-oxoisovalerate dehydrogenase E1 component subunit beta: 111322504.
  (S)-2-Methylbutanoyl-CoA <=> [Dihydrolipoyllysine-residue (2-methylpropanoyl)transferase] S-(2-methylbutanoyl)dihydrolipoyllysine. (S)-2-Methylbutanoyl-CoA + Enzyme N6-(dihydrolipoyl)lysine <=> CoA + [Dihydrolipoyllysine-residue (2-methylpropanoyl)transferase] S-(2-methylbutanoyl)dihydrolipoyllysine (R03174, EC 2.3.1.168). Catalysed by 2-oxoisovalerate dehydrogenase E2 component (dihydrolipoyl transacylase): 111323898.
  alpha-D-Glucose <=> D-Fructose (R00878, EC 5.3.1.5). Catalysed by xylose isomerase: 111331288.
  D-Fructose <=> D-Fructose 6-phosphate. ATP + D-Fructose <=> ADP + D-Fructose 6-phosphate (R00760, EC 2.7.1.1, 2.7.1.4). Catalysed by hexokinase: 111320912, 111323126; fructokinase: 111324951.
  D-Fructose <=> D-Fructose 1-phosphate. ATP + D-Fructose <=> ADP + D-Fructose 1-phosphate (R00866, EC 2.7.1.3). Catalysed by ketohexokinase: 111332978.
  D-Fructose 1-phosphate <=> Glycerone phosphate. D-Fructose 1-phosphate <=> Glycerone phosphate + D-Glyceraldehyde (R02568, EC 4.1.2.13). Catalysed by fructose-bisphosphate aldolase, class I: 111339936.
  alpha-D-Glucose <=> beta-D-Glucose (R01602, EC 5.1.3.3). Catalysed by aldose 1-epimerase: 111323202.
  beta-D-Glucose <=> beta-D-Glucose 6-phosphate. ATP + beta-D-Glucose <=> ADP + beta-D-Glucose 6-phosphate (R01600, EC 2.7.1.1). Catalysed by hexokinase: 111320912, 111323126.
  beta-D-Glucose <=> beta-D-Glucose 6-phosphate. beta-D-Glucose + ADP <=> beta-D-Glucose 6-phosphate + AMP (R09086, EC 2.7.1.147). Catalysed by ADP-dependent glucokinase: 111320563.
  alpha-D-Glucose <=> Dextrin. Dextrin + H2O <=> D-Glucose + Dextrin (R01791, EC 3.2.1.3). Catalysed by maltase-glucoamylase: 111324689.
  alpha-D-Glucose 6-phosphate <=> alpha-D-Glucose. alpha-D-Glucose 6-phosphate + H2O <=> alpha-D-Glucose + Orthophosphate (R01788, EC 3.1.3.9). Catalysed by glucose-6-phosphatase: 111327309.
  (Man)1 (Ser/Thr)1 <=> (GlcNAc)1 (Man)1 (Ser/Thr)1. UDP-N-acetyl-D-glucosamine + G13027 <=> UDP + G13026 (R07619, EC 2.4.1.-). Catalysed by beta-1,2-N-acetylglucosaminyltransferase: 111324924, 111325558, 111325569, 111325610.
  CTP <=> CMP. CTP + H2O <=> CMP + Diphosphate (R00515, EC 3.6.1.9). Catalysed by ectonucleotide pyrophosphatase/phosphodiesterase family member 1/3: 111340587.
  CMP <=> Cytidine. CMP + H2O <=> Cytidine + Orthophosphate (R00511, EC 3.1.3.5, 3.1.3.91). Catalysed by 5'-nucleotidase: 111321113, 111322734; 5'-nucleotidase: 111322542; 7-methylguanosine nucleotidase: 111334369.
  Malonate <=> Malonyl-CoA. ATP + Malonate + CoA <=> AMP + Diphosphate + Malonyl-CoA (R12300, EC 6.2.1.76, 6.2.1.-). Catalysed by malonyl-CoA/methylmalonyl-CoA synthetase: 111323410.
  Uracil <=> Pseudouridine 5'-phosphate. Uracil + D-Ribose 5-phosphate <=> Pseudouridine 5'-phosphate + H2O (R01055, EC 4.2.1.70). Catalysed by pseudouridylate synthase / pseudouridine kinase: 111319608.
  CMP <=> Cytidine. ATP + Cytidine <=> ADP + CMP (R00513, EC 2.7.1.48). Catalysed by uridine kinase: 111323657, 111336772.
  CMP <=> Cytidine. UTP + Cytidine <=> UDP + CMP (R00516). Catalysed by uridine kinase: 111323657, 111336772.
  CMP <=> Cytidine. GTP + Cytidine <=> GDP + CMP (R00517, EC 2.7.1.48). Catalysed by uridine kinase: 111323657, 111336772.
  CMP <=> Cytidine. dATP + Cytidine <=> dADP + CMP (R01548). Catalysed by uridine kinase: 111323657, 111336772.
  CMP <=> Cytidine. dGTP + Cytidine <=> dGDP + CMP (R02091). Catalysed by uridine kinase: 111323657, 111336772.
  CMP <=> Cytidine. dCTP + Cytidine <=> dCDP + CMP (R02371). Catalysed by uridine kinase: 111323657, 111336772.
  CMP <=> Cytidine. dUTP + Cytidine <=> dUDP + CMP (R02372). Catalysed by uridine kinase: 111323657, 111336772.
  CTP <=> CDP. CTP + H2O <=> CDP + Orthophosphate (R00569, EC 3.6.1.5). Catalysed by apyrase: 111331175, 111337623, 111341262.
  CDP <=> CMP. ATP + CMP <=> ADP + CDP (R00512, EC 2.7.4.14). Catalysed by UMP-CMP kinase: 111323076.
  CDP <=> CMP. CDP + H2O <=> CMP + Orthophosphate (R00514, EC 3.6.1.5). Catalysed by apyrase: 111331175, 111337623, 111341262.
  dCTP <=> dCMP. dCTP + H2O <=> dCMP + Diphosphate (R01668, EC 3.6.1.12). Catalysed by dCTP diphosphatase: 111322689.
  UTP <=> UDP. UTP + H2O <=> UDP + Orthophosphate (R00159, EC 3.6.1.5). Catalysed by apyrase: 111331175, 111337623, 111341262.
  dUDP <=> dUMP. ATP + dUMP <=> ADP + dUDP (R02098, EC 2.7.4.9). Catalysed by dTMP kinase: 111320258, 111331320.
  dUMP <=> dCMP. dCMP + H2O <=> dUMP + Ammonia (R01663, EC 3.5.4.12). Catalysed by dCMP deaminase: 111322457.
  D-Proline <=> 1-Pyrroline-2-carboxylate. D-Proline + Oxygen <=> 1-Pyrroline-2-carboxylate + Hydrogen peroxide (R02894, EC 1.4.3.3). Catalysed by D-amino-acid oxidase: 111319960, 111322597, 111337230.
  (S)-2,3,4,5-Tetrahydropyridine-2-carboxylate <=> L-Pipecolate. L-Pipecolate + Oxygen <=> (S)-2,3,4,5-Tetrahydropyridine-2-carboxylate + Hydrogen peroxide (R02204, EC 1.5.3.7). Catalysed by sarcosine oxidase / L-pipecolate oxidase: 111333016, 111344693.
  L-Serine <=> D-Serine (R00589, EC 5.1.1.18). Catalysed by serine racemase: 111336225.
  L-Serine <=> Dehydroalanine. L-Serine <=> Dehydroalanine + H2O (R00590, EC 4.3.1.17). Catalysed by L-serine/L-threonine ammonia-lyase: 111322579.
  L-Serine <=> L-Cysteine. L-Serine + Hydrogen sulfide <=> L-Cysteine + H2O (R00891, EC 4.2.1.22). Catalysed by cystathionine beta-synthase: 111330858, 111330859.
  L-Serine <=> 5,10-Methylenetetrahydromethanopterin. L-Serine + 5,6,7,8-Tetrahydromethanopterin <=> 5,10-Methylenetetrahydromethanopterin + Glycine + H2O (R09099, EC 2.1.2.1). Catalysed by glycine hydroxymethyltransferase: 111323465, 111340152.
  UDP-N-acetyl-alpha-D-glucosamine <=> Chitin. UDP-N-acetyl-alpha-D-glucosamine + Chitin <=> UDP + Chitin (R02335, EC 2.4.1.16). Catalysed by chitin synthase: 111340249, 111343868, 111347236.
  Chitin <=> N-Acetyl-D-glucosamine. Chitin + H2O <=> N-Acetyl-D-glucosamine + Chitin (R01206, EC 3.2.1.14). Catalysed by chitinase: 111324811, 111325211, 111332858, 111341646, 111341647, 111343653.
  N-Acetyl-D-glucosamine <=> N-Acetyl-D-mannosamine (R01207, EC 5.1.3.8). Catalysed by N-acylglucosamine 2-epimerase: 111344682.
  Chitin <=> Chitobiose. Chitin + H2O <=> Chitobiose + Chitin (R02334, EC 3.2.1.14). Catalysed by chitinase: 111324811, 111325211, 111332858, 111341646, 111341647, 111343653.
  Chitobiose <=> N-Acetyl-D-glucosamine. Chitobiose + H2O <=> 2 N-Acetyl-D-glucosamine (R00022, EC 3.2.1.52). Catalysed by hexosaminidase: 111331719, 111331721, 111335655, 111336383, 111336384, 111336390, 111336392.
  Uroporphyrinogen I <=> Coproporphyrinogen I. Uroporphyrinogen I <=> Coproporphyrinogen I + 4 CO2 (R04972, EC 4.1.1.37). Catalysed by uroporphyrinogen decarboxylase: 111323111.
  Heme <=> Cytochrome c. Cytochrome c <=> Apocytochrome c + Heme (R02480, EC 4.4.1.17). Catalysed by cytochrome c heme-lyase: 111323133.
  Heme <=> Heme O. Heme + H2O + trans,trans-Farnesyl diphosphate <=> Heme O + Diphosphate (R07411, EC 2.5.1.141). Catalysed by heme o synthase: 111323297.
  Heme O <=> Heme A. Heme O + H2O + 2 Acceptor <=> Heme A + 2 Reduced acceptor (R07412, EC 1.17.99.9). Catalysed by heme a synthase: 111342888.
  L-Proline <=> Hydroxyproline. L-Proline + 2-Oxoglutarate + Oxygen <=> Hydroxyproline + Succinate + CO2 (R01252, EC 1.14.11.2). Catalysed by prolyl 4-hydroxylase: 111326206, 111329201, 111332436, 111334205, 111337614, 111337615.
  Hydroxyproline <=> L-1-Pyrroline-3-hydroxy-5-carboxylate. Hydroxyproline + NAD+ <=> L-1-Pyrroline-3-hydroxy-5-carboxylate + NADH + H+ (R03291, EC 1.5.1.2). Catalysed by pyrroline-5-carboxylate reductase: 111322340, 111323709.
  Hydroxyproline <=> L-1-Pyrroline-3-hydroxy-5-carboxylate. Hydroxyproline + NADP+ <=> L-1-Pyrroline-3-hydroxy-5-carboxylate + NADPH + H+ (R03293, EC 1.5.1.2). Catalysed by pyrroline-5-carboxylate reductase: 111322340, 111323709.
  Hydroxyproline <=> L-1-Pyrroline-3-hydroxy-5-carboxylate. Hydroxyproline + Quinone <=> L-1-Pyrroline-3-hydroxy-5-carboxylate + Hydroquinone (R03295, EC 1.5.5.3). Catalysed by hydroxyproline dehydrogenase: 111329332.
  alpha-D-Ribose 1-phosphate <=> D-Ribose 5-phosphate (R01057, EC 5.4.2.2, 5.4.2.7). Catalysed by phosphoglucomutase: 111334146; phosphoglucomutase / phosphopentomutase: 111326077.
  UMP <=> UTP. UTP + H2O <=> UMP + Diphosphate (R00662, EC 3.6.1.9). Catalysed by ectonucleotide pyrophosphatase/phosphodiesterase family member 1/3: 111340587.
  UMP <=> Uridine. UMP + H2O <=> Uridine + Orthophosphate (R00963, EC 3.1.3.5). Catalysed by 5'-nucleotidase: 111321113, 111322734; 5'-nucleotidase: 111322542.
  UMP <=> Uridine. UTP + Uridine <=> UDP + UMP (R00967). Catalysed by uridine kinase: 111323657, 111336772.
  UMP <=> Uridine. GTP + Uridine <=> GDP + UMP (R00968, EC 2.7.1.48). Catalysed by uridine kinase: 111323657, 111336772.
  UMP <=> Uridine. ITP + Uridine <=> IDP + UMP (R00970). Catalysed by uridine kinase: 111323657, 111336772.
  UMP <=> Uridine. dGTP + Uridine <=> dGDP + UMP (R01880). Catalysed by uridine kinase: 111323657, 111336772.
  UMP <=> Uridine. dTTP + Uridine <=> dTDP + UMP (R02097). Catalysed by uridine kinase: 111323657, 111336772.
  UMP <=> Uridine. dCTP + Uridine <=> dCDP + UMP (R02327). Catalysed by uridine kinase: 111323657, 111336772.
  UMP <=> Uridine. dUTP + Uridine <=> dUDP + UMP (R02332). Catalysed by uridine kinase: 111323657, 111336772.
  Riboflavin <=> FMN. FMN + H2O <=> Riboflavin + Orthophosphate (R00548, EC 3.1.3.2). Catalysed by tartrate-resistant acid phosphatase type 5: 111321260, 111339961, 111341376; low molecular weight phosphotyrosine protein phosphatase: 111333785; lysosomal acid phosphatase: 111322022, 111338614.
  FAD <=> FMN. FAD + H2O <=> AMP + FMN (R00160, EC 3.6.1.9). Catalysed by ectonucleotide pyrophosphatase/phosphodiesterase family member 1/3: 111340587.
  Thiamin diphosphate <=> Thiamin monophosphate. Thiamin diphosphate + H2O <=> Thiamin monophosphate + Orthophosphate (R00615, EC 3.6.1.15). Catalysed by nucleoside-triphosphatase: 111327579.
  Thiamin diphosphate <=> Thiamin triphosphate. Thiamin triphosphate + H2O <=> Thiamin diphosphate + Orthophosphate (R00618, EC 3.6.1.28). Catalysed by thiamine-triphosphatase: 111342471.
  Thiamin diphosphate <=> Thiamin triphosphate. Thiamin diphosphate + ADP <=> Thiamin triphosphate + AMP (R11319, EC 2.7.4.3). Catalysed by adenylate kinase: 111323707, 111327964, 111337923, 111338195.
  1-Phosphatidyl-D-myo-inositol <=> Inositol 1-phosphate. 1-Phosphatidyl-D-myo-inositol + H2O <=> Inositol 1-phosphate + 1,2-Diacyl-sn-glycerol (R03332, EC 3.1.4.11). Catalysed by phosphatidylinositol phospholipase C, gamma-1: 111332971; phosphatidylinositol phospholipase C, delta: 111340408; phosphatidylinositol phospholipase C, beta: 111325680, 111325714; phosphatidylinositol phospholipase C, eta: 111334140, 111344903.
  Inositol 1-phosphate <=> myo-Inositol. Inositol 1-phosphate + H2O <=> myo-Inositol + Orthophosphate (R01185, EC 3.1.3.25). Catalysed by myo-inositol-1(or 4)-monophosphatase: 111330689.
  myo-Inositol <=> 2,4,6/3,5-Pentahydroxycyclohexanone. myo-Inositol + NAD+ <=> 2,4,6/3,5-Pentahydroxycyclohexanone + NADH + H+ (R01183, EC 1.1.1.18). Catalysed by myo-inositol 2-dehydrogenase / D-chiro-inositol 1-dehydrogenase: 111333407.
  myo-Inositol + CDP-diacylglycerol <=> 1-Phosphatidyl-D-myo-inositol. CDP-diacylglycerol + myo-Inositol <=> CMP + 1-Phosphatidyl-D-myo-inositol (R01802, EC 2.7.8.11). Catalysed by CDP-diacylglycerol--inositol 3-phosphatidyltransferase: 111326144, 111339908.
  1-Phosphatidyl-D-myo-inositol <=> 1-Phosphatidyl-1D-myo-inositol 3-phosphate. ATP + 1-Phosphatidyl-D-myo-inositol <=> ADP + 1-Phosphatidyl-1D-myo-inositol 3-phosphate (R03362, EC 2.7.1.137, 2.7.1.154). Catalysed by phosphatidylinositol 3-kinase: 111322905; phosphatidylinositol-4-phosphate 3-kinase: 111322228.
  1-Phosphatidyl-D-myo-inositol <=> 1-Phosphatidyl-1D-myo-inositol 3-phosphate. 1-Phosphatidyl-1D-myo-inositol 3-phosphate + H2O <=> 1-Phosphatidyl-D-myo-inositol + Orthophosphate (R03363, EC 3.1.3.67). Catalysed by phosphatidylinositol-3,4,5-trisphosphate 3-phosphatase and dual-specificity protein phosphatase PTEN: 111328909, 111343158.
  1-Phosphatidyl-D-myo-inositol <=> 1-Phosphatidyl-1D-myo-inositol 4-phosphate. 1-Phosphatidyl-1D-myo-inositol 4-phosphate + H2O <=> 1-Phosphatidyl-D-myo-inositol + Orthophosphate (R11680, EC 3.1.3.-). Catalysed by phosphatidylinositol 4-phosphatase: 111321074; phosphatidylinositol 4-phosphatase: 111330323.
  1-Phosphatidyl-1D-myo-inositol 4-phosphate <=> 1-Phosphatidyl-D-myo-inositol 4,5-bisphosphate. 1-Phosphatidyl-D-myo-inositol 4,5-bisphosphate + H2O <=> 1-Phosphatidyl-1D-myo-inositol 4-phosphate + Orthophosphate (R04404, EC 3.1.3.36). Catalysed by inositol polyphosphate 5-phosphatase INPP5B/F: 111322633; inositol polyphosphate 5-phosphatase INPP5E: 111343866; synaptojanin: 111337087.
  1-Phosphatidyl-1D-myo-inositol 4-phosphate <=> 1-Phosphatidyl-1D-myo-inositol 3,4-bisphosphate. ATP + 1-Phosphatidyl-1D-myo-inositol 4-phosphate <=> ADP + 1-Phosphatidyl-1D-myo-inositol 3,4-bisphosphate (R05795, EC 2.7.1.154). Catalysed by phosphatidylinositol-4-phosphate 3-kinase: 111322228.
  1-Phosphatidyl-1D-myo-inositol 3,4-bisphosphate <=> 1-Phosphatidyl-1D-myo-inositol 3-phosphate. 1-Phosphatidyl-1D-myo-inositol 3,4-bisphosphate + H2O <=> 1-Phosphatidyl-1D-myo-inositol 3-phosphate + Orthophosphate (R07299, EC 3.1.3.66). Catalysed by inositol polyphosphate-4-phosphatase: 111328053.
  (GlcN)1 (Ino-P)1 <=> 6-(alpha-D-glucosaminyl)-1D-myo-inositol. G00144 + H2O <=> 6-(alpha-D-glucosaminyl)-1D-myo-inositol + Phosphatidate (R06623, EC 3.1.4.50). Catalysed by glycosylphosphatidylinositol phospholipase D: 111330701.
  (GlcN)1 (Ino(acyl)-P)1 (Man)3 (EtN)1 (P)1 <=> (GlcN)1 (Ino(acyl)-P)1 (Man)4 (EtN)1 (P)1. Dolichyl phosphate D-mannose + G00149 <=> Dolichyl phosphate + G00140 (R07129, EC 2.4.1.-). Catalysed by GPI mannosyltransferase 4: 111326366.
  (GlcN)1 (Ino(acyl)-P)1 (Man)4 (EtN)1 (P)1 <=> (GlcN)1 (Ino(acyl)-P)1 (Man)4 (EtN)2 (P)2. Phosphatidylethanolamine + G00140 <=> 1,2-Diacyl-sn-glycerol + G00141 (R05923, EC 2.7.-.-). Catalysed by GPI ethanolamine phosphate transferase 2/3 subunit F: 111323212; GPI ethanolamine phosphate transferase 3 subunit O: 111337314.
  (GlcN)1 (Ino(acyl)-P)1 (Man)4 (EtN)2 (P)2 <=> (GlcN)1 (Ino(acyl)-P)1 (Man)4 (EtN)3 (P)3. Phosphatidylethanolamine + G00141 <=> 1,2-Diacyl-sn-glycerol + G00151 (R05924, EC 2.7.-.-). Catalysed by GPI ethanolamine phosphate transferase 2/3 subunit F: 111323212; ethanolamine phosphate transferase 2 subunit G: 111323120.
  2-Polyprenyl-6-methoxyphenol <=> 2-Polyprenyl-6-methoxy-1,4-benzoquinone. 2-Polyprenyl-6-methoxyphenol + Oxygen <=> 2-Polyprenyl-6-methoxy-1,4-benzoquinone + H2O (R08773, EC 1.14.13.-). Catalysed by 4-hydroxy-3-polyprenylbenzoate 5-hydroxylase / 2-methoxy-6-polyprenylphenol 4-hydroxylase: 111324894.
  2-Polyprenyl-6-methoxy-1,4-benzoquinone <=> 2-Polyprenyl-3-methyl-6-methoxy-1,4-benzoquinone. 2-Polyprenyl-6-methoxy-1,4-benzoquinone + S-Adenosyl-L-methionine <=> 2-Polyprenyl-3-methyl-6-methoxy-1,4-benzoquinone + S-Adenosyl-L-homocysteine (R08774). Catalysed by 2-methoxy-6-polyprenyl-1,4-benzoquinol methylase: 111326184.
  2-Polyprenyl-3-methyl-6-methoxy-1,4-benzoquinone <=> 2-Polyprenyl-3-methyl-5-hydroxy-6-methoxy-1,4-benzoquinone. 2-Polyprenyl-3-methyl-6-methoxy-1,4-benzoquinone + Reduced acceptor + Oxygen <=> 2-Polyprenyl-3-methyl-5-hydroxy-6-methoxy-1,4-benzoquinone + Acceptor + H2O (R08775, EC 1.14.13.-). Catalysed by 3-demethoxyubiquinol 3-hydroxylase: 111325580.
  L-Homocysteine <=> L-Methionine. S-Methyl-L-methionine + L-Homocysteine <=> 2 L-Methionine (R11063, EC 2.1.1.10). Catalysed by homocysteine S-methyltransferase: 111331666, 111336506.
  UDP-glucose <=> D-Glucose 1-phosphate. UDP-glucose + H2O <=> UMP + D-Glucose 1-phosphate (R00287, EC 3.6.1.9). Catalysed by ectonucleotide pyrophosphatase/phosphodiesterase family member 1/3: 111340587.
  Sucrose <=> D-Glucose + D-Fructose. Sucrose + H2O <=> D-Fructose + D-Glucose (R00801, EC 3.2.1.20). Catalysed by maltase-glucoamylase: 111324689; lysosomal alpha-glucosidase: 111336128.
  alpha,alpha-Trehalose <=> D-Glucose. alpha,alpha-Trehalose + H2O <=> 2 D-Glucose (R00010, EC 3.2.1.28). Catalysed by alpha,alpha-trehalase: 111323218.
  Cellulose <=> Cellodextrin. Cellulose + H2O <=> Cellulose + Cellodextrin (R11307, EC 3.2.1.4). Catalysed by endoglucanase: 111329553.
  Cellodextrin <=> Cellobiose (R11308, EC 3.2.1.4). Catalysed by endoglucanase: 111329553.
  UDP-glucuronate <=> D-Glucuronate. UDP-glucuronate + H2O <=> UDP + D-Glucuronate (R08615, EC 2.4.1.17). Catalysed by glucuronosyltransferase: 111320685, 111320747, 111322128, 111322138, 111325622, 111333939, 111336918, 111338207, 111344354.
  D-Glucuronolactone <=> D-Glucarate. D-Glucuronolactone + NAD+ + 2 H2O <=> D-Glucarate + NADH + H+ (R02957, EC 1.2.1.3). Catalysed by aldehyde dehydrogenase (NAD+): 111323739, 111334098, 111341368, 111345420; aldehyde dehydrogenase family 9 member A1: 111332314; aldehyde dehydrogenase family 7 member A1: 111337300.
  (GlcNAc)3 (Man)3 (Asn)1 <=> (GlcNAc)3 (LFuc)1 (Man)3 (Asn)1. GDP-L-fucose + G00014 <=> GDP + G10770 (R09319, EC 2.4.1.68). Catalysed by glycoprotein 6-alpha-L-fucosyltransferase: 111344355.
  (Gal)1 (GlcNAc)3 (LFuc)1 (Man)3 (Asn)1 <=> (Gal)1 (GlcNAc)2 (LFuc)1 (Man)3 (Asn)1. G13057 + H2O <=> N-Acetyl-D-glucosamine + G13058 (R09323, EC 3.2.1.52). Catalysed by hexosaminidase: 111321867, 111325484.
  (GlcNAc)3 (LFuc)1 (Man)3 (Asn)1 <=> (GlcNAc)3 (LFuc)2 (Man)3. GDP-L-fucose + G10770 <=> GDP + G05477 (R11318, EC 2.4.1.214). Catalysed by glycoprotein 3-alpha-L-fucosyltransferase: 111323780, 111330794.
  (GlcNAc)4 (Man)3 (Asn)1 <=> (GlcNAc)4 (Man)3 (Xyl)1 (Asn)1. UDP-D-xylose + G00015 <=> UDP + G00179 (R06016, EC 2.4.2.38). Catalysed by glycoprotein 2-beta-D-xylosyltransferase: 111332657, 111332658.
  (GlcNAc)4 (Man)3 (Xyl)1 (Asn)1 <=> (GlcNAc)4 (LFuc)1 (Man)3 (Xyl)1 (Asn)1. GDP-L-fucose + G00179 <=> GDP + G13056 (R09318, EC 2.4.1.214). Catalysed by glycoprotein 3-alpha-L-fucosyltransferase: 111323780, 111330794.
  Indole-3-acetaldehyde <=> Indole-3-acetate. Indole-3-acetaldehyde + NAD+ + H2O <=> Indole-3-acetate + NADH + H+ (R02678, EC 1.2.1.3). Catalysed by aldehyde dehydrogenase (NAD+): 111323739, 111334098, 111341368, 111345420; aldehyde dehydrogenase family 9 member A1: 111332314; aldehyde dehydrogenase family 7 member A1: 111337300.
  (Indol-3-yl)acetamide <=> Indole-3-acetate. (Indol-3-yl)acetamide + H2O <=> Indole-3-acetate + Ammonia (R03096, EC 3.5.1.4). Catalysed by amidase: 111342795, 111342803, 111342805, 111342806.
  L-Formylkynurenine <=> Formylanthranilate. L-Formylkynurenine + H2O <=> Formylanthranilate + L-Alanine (R03936, EC 3.7.1.3). Catalysed by kynureninase: 111327744.
  Formylanthranilate <=> Anthranilate. Formylanthranilate + H2O <=> Formate + Anthranilate (R00988, EC 3.5.1.9). Catalysed by arylformamidase: 111347508.
  Anthranilate <=> L-Kynurenine. L-Kynurenine + H2O <=> Anthranilate + L-Alanine (R00987, EC 3.7.1.3). Catalysed by kynureninase: 111327744.
  L-Kynurenine <=> 4-(2-Aminophenyl)-2,4-dioxobutanoate. L-Kynurenine + 2-Oxoglutarate <=> 4-(2-Aminophenyl)-2,4-dioxobutanoate + L-Glutamate (R01956, EC 2.6.1.7). Catalysed by kynurenine---oxoglutarate transaminase / cysteine-S-conjugate beta-lyase / glutamine---phenylpyruvate transaminase: 111323701.
  3-Hydroxyanthranilate <=> Cinnavalininate. 2 3-Hydroxyanthranilate + 4 Oxygen <=> Cinnavalininate + 2 Superoxide + 2 Hydrogen peroxide + 2 H+ (R02670, EC 1.11.1.6). Catalysed by catalase: 111321292, 111337544.

Name of this pathway: Metabolic pathways - Stylophora pistillata (Smooth Cauliflower Coral)
KEGG pathway spis01100
